Glycerophospholipid metabolism in Phocaeicola dorei
Subsystem of 357276.0 (lanl/friendlyNets), a genome-scale metabolic model of Phocaeicola dorei. It holds 4 reactions and 3 genes.
The model file names no subsystems; reactions are grouped by the subsystem or pathway that their identifiers have in BiGG, VMH, KEGG or MetaCyc, so a group may be only a fragment of its pathway.

- Glycerophosphocholine + H2O → Choline + H+ + Glycerol-3-phosphate in the cytosol. sn-Glycero-3-phosphocholine glycerophosphohydrolase (EC 3.1.4.2, 3.1.4.46), encoded by WP_087338641.1 or WP_007848293.1.
- NADP + Glycerol-3-phosphate ⇌ NADPH + H+ + Glycerone-phosphate in the cytosol. sn-Glycerol-3-phosphate:NADP+ 2-oxidoreductase (EC 1.1.1.94), encoded by GKD17_RS15650 [WP_007832089.1].
- NAD + Glycerol-3-phosphate ⇌ NADH + H+ + Glycerone-phosphate in the cytosol. sn-Glycerol-3-phosphate:NAD+ 2-oxidoreductase (EC 1.1.1.8, 1.1.1.94), encoded by GKD17_RS15650 [WP_007832089.1].
- Glycerophosphoethanolamine + H2O → Aminoethanol + H+ + Glycerol-3-phosphate in the cytosol. sn-Glycero-3-phosphoethanolamine glycerophosphohydrolase (EC 3.1.4.2, 3.1.4.46), encoded by WP_087338641.1 or WP_007848293.1.

Genes: GKD17_RS15650, WP_087338641.1, WP_007848293.1